Cardiolipin Biosynthesis CL(22:5(7Z,10Z,13Z,16Z,19Z)/18:0/22:6(4Z,7Z,10Z,13Z,16Z,19Z)/22:5(4Z,7Z,10Z,13Z,16Z)) (SMP0072494, PW073510)

Organism: Mus musculus
Category: Metabolic

Summary
Cardiolipin (CL) is an important component of the inner mitochondrial membrane where it constitutes about 20% of the total lipid composition. It is essential for the optimal function of numerous enzymes that are involved in mitochondrial energy metabolism (Wikipedia). Cardiolipin biosynthesis occurs mainly in the mitochondria, but there also exists an alternative synthesis route for CDP-diacylglycerol that takes place in the endoplasmic reticulum. This second route may supplement this pathway. All membrane-localized enzymes are coloured dark green in the image. First, dihydroxyacetone phosphate (or glycerone phosphate) from glycolysis is used by the cytosolic enzyme glycerol-3-phosphate dehydrogenase [NAD(+)] to synthesize sn-glycerol 3-phosphate. Second, the mitochondrial outer membrane enzyme glycerol-3-phosphate acyltransferase esterifies an acyl-group to the sn-1 position of sn-glycerol 3-phosphate to form 1-acyl-sn-glycerol 3-phosphate (lysophosphatidic acid or LPA). Third, the enzyme 1-acyl-sn-glycerol-3-phosphate acyltransferase converts LPA into phosphatidic acid (PA or 1,2-diacyl-sn-glycerol 3-phosphate) by esterifying an acyl-group to the sn-2 position of the glycerol backbone. PA is then transferred to the inner mitochondrial membrane to continue cardiolipin synthesis. Fourth, magnesium-dependent phosphatidate cytidylyltransferase catalyzes the conversion of PA into CDP-diacylglycerol. Fifth, CDP-diacylglycerol--glycerol-3-phosphate 3-phosphatidyltransferase synthesizes phosphatidylglycerophosphate (PGP). Sixth, phosphatidylglycerophosphatase and protein-tyrosine phosphatase dephosphorylates PGP to form phosphatidylglycerol (PG). Last, cardiolipin synthase catalyzes the synthesis of cardiolipin by transferring a phosphatidyl group from a second CDP-diacylglycerol to PG. It requires a divalent metal cation cofactor.

Reactions and transport
1. NADH + Dihydroxyacetone phosphate + Hydrogen Ion => NAD + Glycerol 3-phosphate; enzyme: Glycerol-3-phosphate dehydrogenase [NAD(+)], cytoplasmic (Gpd1)
2. Clupanodonoyl-CoA + Glycerol 3-phosphate => Coenzyme A + LPA(22:5(7Z,10Z,13Z,16Z,19Z)/0:0); enzyme: Glycerol-3-phosphate acyltransferase 1, mitochondrial (Gpam)
3. Stearoyl-CoA + LPA(22:5(7Z,10Z,13Z,16Z,19Z)/0:0) => Coenzyme A + PA(22:5(7Z,10Z,13Z,16Z,19Z)/18:0); enzyme: 1-acyl-sn-glycerol-3-phosphate acyltransferase epsilon (Agpat5)
4. Transport: PA(22:5(7Z,10Z,13Z,16Z,19Z)/18:0) [Mitochondrial Outer Membrane] => PA(22:5(7Z,10Z,13Z,16Z,19Z)/18:0) [Mitochondrial Inner Membrane]
5. Cytidine triphosphate + PA(22:5(7Z,10Z,13Z,16Z,19Z)/18:0) => CDP-DG(22:5(7Z,10Z,13Z,16Z,19Z)/18:0) + Pyrophosphate; enzyme: Phosphatidate cytidylyltransferase 2 (Cds2); EC 2.7.7.41
6. CDP-DG(22:5(7Z,10Z,13Z,16Z,19Z)/18:0) + Glycerol 3-phosphate => PGP(22:5(7Z,10Z,13Z,16Z,19Z)/18:0) + Cytidine monophosphate; enzyme: CDP-diacylglycerol--glycerol-3-phosphate 3-phosphatidyltransferase, mitochondrial (Pgs1); EC 2.7.8.5
7. PGP(22:5(7Z,10Z,13Z,16Z,19Z)/18:0) + Water => PG(22:5(7Z,10Z,13Z,16Z,19Z)/18:0) + Phosphate; enzyme: Phosphatidylglycerophosphatase and protein-tyrosine phosphatase 1 (Ptpmt1)
8. PG(22:5(7Z,10Z,13Z,16Z,19Z)/18:0) + CDP-DG(22:6(4Z,7Z,10Z,13Z,16Z,19Z)/22:5(4Z,7Z,10Z,13Z,16Z)) => Cytidine monophosphate + CL(22:5(7Z,10Z,13Z,16Z,19Z)/18:0/22:6(4Z,7Z,10Z,13Z,16Z,19Z)/22:5(4Z,7Z,10Z,13Z,16Z)); enzyme: Cardiolipin synthase (CMP-forming) (Crls1)

Linked pathways
Glycolysis via Dihydroxyacetone phosphate

Proteins
Glycerol-3-phosphate acyltransferase 1, mitochondrial (Gpam, Q61586); Phosphatidylglycerophosphatase and protein-tyrosine phosphatase 1 (Ptpmt1, Q66GT5); CDP-diacylglycerol--glycerol-3-phosphate 3-phosphatidyltransferase, mitochondrial (Pgs1, Q8BHF7); Phosphatidate cytidylyltransferase 2 (Cds2, Q99L43); 1-acyl-sn-glycerol-3-phosphate acyltransferase epsilon (Agpat5, Q9D1E8); Cardiolipin synthase (CMP-forming) (Crls1, Q80ZM8); Glycerol-3-phosphate dehydrogenase [NAD(+)], cytoplasmic (Gpd1, P13707)

Metabolites
CDP-DG(22:5(7Z,10Z,13Z,16Z,19Z)/18:0); CDP-DG(22:6(4Z,7Z,10Z,13Z,16Z,19Z)/22:5(4Z,7Z,10Z,13Z,16Z)); CL(22:5(7Z,10Z,13Z,16Z,19Z)/18:0/22:6(4Z,7Z,10Z,13Z,16Z,19Z)/22:5(4Z,7Z,10Z,13Z,16Z)); Clupanodonoyl-CoA; Coenzyme A; Cytidine monophosphate; Cytidine triphosphate; Dihydroxyacetone phosphate; Glycerol 3-phosphate; Hydrogen Ion; LPA(22:5(7Z,10Z,13Z,16Z,19Z)/0:0); NAD; NADH; PA(22:5(7Z,10Z,13Z,16Z,19Z)/18:0); PG(22:5(7Z,10Z,13Z,16Z,19Z)/18:0); PGP(22:5(7Z,10Z,13Z,16Z,19Z)/18:0); Phosphate; Pyrophosphate; Stearoyl-CoA; Water